A KEGG organism pathway
Organism: Ruegeria sp. YS9 (Prokaryotes > Bacteria > Alphaproteobacteria > Ruegeria)
Derived from the reference map by orthology, which does not show that the pathway is active here.
Only part of this genome's gene assignments is listed here.

## Reactions
* GTP => Formamidopyrimidine nucleoside triphosphate. GTP + H2O <=> Formamidopyrimidine nucleoside triphosphate (R00428, EC 3.5.4.16). Catalysed by GTP cyclohydrolase IB: folE2 (NOR97_05550).
* Formamidopyrimidine nucleoside triphosphate => 2,5-Diaminopyrimidine nucleoside triphosphate. Formamidopyrimidine nucleoside triphosphate + H2O <=> 2,5-Diaminopyrimidine nucleoside triphosphate + Formate (R05046, EC 3.5.4.16). Catalysed by GTP cyclohydrolase IB: folE2.
* 2,5-Diaminopyrimidine nucleoside triphosphate <=> 2,5-Diamino-6-(5'-triphosphoryl-3',4'-trihydroxy-2'-oxopentyl)-amino-4-oxopyrimidine (R05048, EC 3.5.4.16). Catalysed by GTP cyclohydrolase IB: folE2.
* 2,5-Diamino-6-(5'-triphosphoryl-3',4'-trihydroxy-2'-oxopentyl)-amino-4-oxopyrimidine => 7,8-Dihydroneopterin 3'-triphosphate. 7,8-Dihydroneopterin 3'-triphosphate + H2O <=> 2,5-Diamino-6-(5'-triphosphoryl-3',4'-trihydroxy-2'-oxopentyl)-amino-4-oxopyrimidine (R04639, EC 3.5.4.16). Catalysed by GTP cyclohydrolase IB: folE2.
* 6-(Hydroxymethyl)-7,8-dihydropterin => 6-Hydroxymethyl-7,8-dihydropterin diphosphate. ATP + 6-(Hydroxymethyl)-7,8-dihydropterin <=> AMP + 6-Hydroxymethyl-7,8-dihydropterin diphosphate (R03503, EC 2.7.6.3). Catalysed by 2-amino-4-hydroxy-6-hydroxymethyldihydropteridine diphosphokinase: folK (NOR97_02585).
* 6-(Hydroxymethyl)-7,8-dihydropterin => Dihydropteroate. 6-(Hydroxymethyl)-7,8-dihydropterin + 4-Aminobenzoate <=> Dihydropteroate + H2O (R03066, EC 2.5.1.15). Catalysed by dihydropteroate synthase: folP (NOR97_05620).
* 6-Hydroxymethyl-7,8-dihydropterin diphosphate => Dihydropteroate. 6-Hydroxymethyl-7,8-dihydropterin diphosphate + 4-Aminobenzoate <=> Diphosphate + Dihydropteroate (R03067, EC 2.5.1.15). Catalysed by dihydropteroate synthase: folP.
* GTP => 2,5-Diamino-6-(5-phospho-D-ribosylamino)pyrimidin-4(3H)-one. GTP + 4 H2O <=> Formate + 2,5-Diamino-6-(5-phospho-D-ribosylamino)pyrimidin-4(3H)-one + 2 Orthophosphate (R00425, EC 3.5.4.25). Catalysed by GTP cyclohydrolase II: ribA (NOR97_13540); 3,4-dihydroxy 2-butanone 4-phosphate synthase / GTP cyclohydrolase II: ribB (NOR97_05280).
* GTP => (8S)-3',8-Cyclo-7,8-dihydroguanosine 5'-triphosphate. GTP + S-Adenosyl-L-methionine + Reduced acceptor <=> (8S)-3',8-Cyclo-7,8-dihydroguanosine 5'-triphosphate + 5'-Deoxyadenosine + L-Methionine + Acceptor (R09394, EC 4.1.99.22). Catalysed by GTP 3',8-cyclase: moaA (NOR97_10450).
* (8S)-3',8-Cyclo-7,8-dihydroguanosine 5'-triphosphate => Precursor Z. (8S)-3',8-Cyclo-7,8-dihydroguanosine 5'-triphosphate + H2O <=> Precursor Z + Diphosphate (R11372, EC 4.6.1.17). Catalysed by cyclic pyranopterin monophosphate synthase: moaC (NOR97_08200).
* Molybdopterin => Adenylated molybdopterin. ATP + Molybdopterin <=> Diphosphate + Adenylated molybdopterin (R09726, EC 2.7.7.75). Catalysed by molybdopterin adenylyltransferase: moaB (NOR97_00660).
* Molybdoenzyme molybdenum cofactor => Guanylyl molybdenum cofactor. Molybdoenzyme molybdenum cofactor + GTP <=> Guanylyl molybdenum cofactor + Diphosphate (R11581, EC 2.7.7.77). Catalysed by molybdenum cofactor guanylyltransferase: mobA (NOR97_00750).
* 4-Amino-4-deoxychorismate => 4-Aminobenzoate. 4-Amino-4-deoxychorismate <=> 4-Aminobenzoate + Pyruvate (R05553, EC 4.1.3.38). Catalysed by 4-amino-4-deoxychorismate lyase: NOR97_12175.

The pathway described above: Folate biosynthesis - Ruegeria sp. YS9
KEGG pathway ruy00790
Class: Metabolism > Metabolism of cofactors and vitamins
